One subsystem of Model Exported from COBRA Toolbox (SergioPachonDotor/Methanosarcina-acetivorans-model), a genome-scale metabolic model of Methanosarcina acetivorans C2A: 9 reactions and 10 genes.
The model file names no subsystems; reactions are grouped by the subsystem or pathway that their identifiers have in BiGG, VMH, KEGG or MetaCyc, so a group may be only a fragment of its pathway.

1. ATP phosphoribosyltransferase, EC 2.4.2.17
   Diphosphate + 1-(5-Phosphoribosyl)-ATP <-> ATP + 5-Phospho-alpha-D-ribose 1-diphosphate  (cytoplasm)
   Genes: hisG

2. phosphoribosylpyrophosphate synthetase, EC 2.7.6.1
   ATP + alpha-D-Ribose 5-phosphate <-> AMP + H+ + 5-Phospho-alpha-D-ribose 1-diphosphate  (cytoplasm)
   Genes: MA_RS06075

3. histidinol-phosphatase, EC 3.1.3.15
   H2O + L-Histidinol phosphate -> L-Histidinol + Phosphate  (cytoplasm)
   Genes: hisB

4. histidinol dehydrogenase, EC 1.1.1.23
   H2O + L-Histidinol + 2 NAD+ -> 3 H+ + L-Histidine + 2 NADH  (cytoplasm)
   Genes: hisD

5. histidinol-phosphate transaminase, EC 2.6.1.9
   2-Oxoglutarate + L-Histidinol phosphate <-> L-Glutamate + 3-(Imidazol-4-yl)-2-oxopropyl phosphate  (cytoplasm)
   Genes: hisC or cobD

6. Imidazole-glycerol-3-phosphate synthase, EC 2.4.2.-, 4.1.3.-, 4.3.2.
   L-Glutamine + 5-[(5-phospho-1-deoxyribulos-1-ylamino)methylideneamino]-1-(5-phosphoribosyl)imidazole-4-carboxamide -> 5-Amino-1-(5-Phospho-D-ribosyl)imidazole-4-carboxamide + D-erythro-1-(Imidazol-4-yl)glycerol 3-phosphate + L-Glutamate + H+  (cytoplasm)
   Genes: hisF and hisH

7. imidazoleglycerol-phosphate dehydratase, EC 4.2.1.19
   D-erythro-1-(Imidazol-4-yl)glycerol 3-phosphate -> H2O + 3-(Imidazol-4-yl)-2-oxopropyl phosphate  (cytoplasm)
   Genes: hisB

8. phosphoribosyl-ATP pyrophosphatase, EC 3.6.1.31
   H2O + 1-(5-Phosphoribosyl)-ATP -> H+ + Diphosphate + 1-(5-Phosphoribosyl)-AMP  (cytoplasm)
   Genes: hisE

9. phosphoribosyl-AMP cyclohydrolase, EC 3.5.4.19
   H2O + 1-(5-Phosphoribosyl)-AMP -> 1-(5-Phosphoribosyl)-5-[(5-phosphoribosylamino)methylideneamino]imidazole-4-carboxamide  (cytoplasm)
   Genes: hisI

Genes: hisG, hisD, hisB, hisC, cobD, hisF, hisH, hisI, hisE, MA_RS06075

Subsystem: Histidine metabolism